One subsystem of Lactobacillus crispatus strain UMNLC19 (Tjmoutinho/Lactobacillus), a genome-scale metabolic model of Lactobacillus crispatus: 3 reactions and 2 genes.
The model file names no subsystems; reactions are grouped by the subsystem or pathway that their identifiers have in BiGG, VMH, KEGG or MetaCyc, so a group may be only a fragment of its pathway.

1. trans-3-Chloro-2-propene-1-ol:NAD+ oxidoreductase, EC 1.1.1.1
   NAD + trans-3-Chloro-2-propene-1-ol <=> NADH + H+ + 3-Chloroallyl aldehyde  (cytosol)
   Genes: 47770__SBML_DOTSSBML_DOT__peg_._1201

2. cis-3-Chloro-2-propene-1-ol:NAD+ oxidoreductase, EC 1.1.1.1
   NAD + cis-3-Chloro-2-propene-1-ol <=> NADH + H+ + cis-3-Chloroallyl aldehyde  (cytosol)
   Genes: 47770__SBML_DOTSSBML_DOT__peg_._1201

3. dichloromethane chloride-lyase (adding H2O; chloride-hydrolysing; formaldehyde-forming), EC 4.5.1.3
   H2O + Dichloromethane <=> Formaldehyde + 2 H+ + 2 Cl-  (cytosol)
   Genes: 47770__SBML_DOTSSBML_DOT__peg_._835

Subsystem: Chloroalkane and chloroalkene degradation